One subsystem of Model Exported from COBRA Toolbox (emilpaulitz/PCM), a genome-scale metabolic model of Arabidopsis thaliana: 8 reactions and 5 genes.

- O2, oxygen + 3-(4-Hydroxyphenyl)pyruvate → CO2, carbon dioxide + Homogentisate in the chloroplast. 4-hydroxyphenylpyruvate:oxygen oxidoreductase (hydroxylating,decarboxylating); 1.13.11.27, encoded by PDS1.
- [PR010401] Phytyl_diphosphate + Homogentisate → CO2, carbon dioxide + Diphosphate, Pyrophosphate + 2-Methyl-6-phytylquinol in the chloroplast. phytyl-diphosphate:homogentisate phytyltransferase (decarboxylating) (EC 2.5.1.115), encoded by HPT1. Imported from aragem model, gpr from Uniprot
- S-Adenosylmethionine + 2-Methyl-6-phytylquinol ⇌ Adenosylhomocysteine + H+, proton + 2,3-Dimethyl-5-phytylquinol in the chloroplast. S-adenosyl-L-methionine:2-methyl-6-phytyl-1,4-benzoquinol C3-methyltransferase (EC 2.1.1.295), encoded by APG1.
- S-Adenosylmethionine + beta-Tocopherol ⇌ Adenosylhomocysteine + H+, proton + alpha-Tocopherol in the chloroplast. rxn07339, encoded by unknown gene. Enzyme not yet characterized but beta-tocopherol can be produced and alpha-tocopherol is the most active vitamin E
- 2,3-Dimethyl-5-phytylquinol ⇌ gamma-Tocopherol in the chloroplast. gamma-tocopherol lyase (decyclizing) (EC 5.5.1.24), encoded by VTE1.
- S-Adenosylmethionine + gamma-Tocopherol → Adenosylhomocysteine + H+, proton + alpha-Tocopherol in the chloroplast. S-adenosyl-L-methionine:gamma-tocopherol 5-O-methyltransferase (EC 2.1.1.95), encoded by G-TMT. Imported from aragem model, gpr from Uniprot
- 2-Methyl-6-phytylquinol ⇌ delta-Tocopherol in the chloroplast. delta-tocopherol lyase (decyclizing) (EC 5.5.1.24), encoded by VTE1.
- S-Adenosylmethionine + delta-Tocopherol → Adenosylhomocysteine + H+, proton + beta-Tocopherol in the chloroplast. S-adenosyl-L-methionine:delta-tocopherol 5-O-methyltransferase (EC 2.1.1.95), encoded by G-TMT. Imported from aragem model, gpr from Uniprot

Genes: G-TMT, HPT1, APG1, VTE1, PDS1

Subsystem: MetaCyc:vitamin E biosynthesis (tocopherols)